One subsystem of . (ModelSEED/MicrobiomeNotebooks), a genome-scale metabolic model of Bifidobacterium catenulatum DSM 16992 = JCM 1194 = LMG 11043: 13 reactions and 9 genes.
The model file names no subsystems; reactions are grouped by the subsystem or pathway that their identifiers have in BiGG, VMH, KEGG or MetaCyc, so a group may be only a fragment of its pathway.

1. CoA:apo-[acyl-carrier-protein] pantetheinephosphotransferase, EC 2.7.8.-, 2.7.8.7
   CoA + apo-ACP <=> Adenosine 3-5-bisphosphate + ACP  (cytosol)
   Genes: GMHOLO_01240

2. ATP:pantothenate 4'-phosphotransferase, EC 2.7.1.33
   ATP + PAN => ADP + H+ + 4-phosphopantothenate  (cytosol)
   Genes: GMHOLO_02425

3. (R)-4'-Phosphopantothenate:L-cysteine ligase, EC 6.3.2.5
   CTP + L-Cysteine + 4-phosphopantothenate => PPi + CMP + 2 H+ + (R)-4'-Phosphopantothenoyl-L-cysteine  (cytosol)
   Genes: GMHOLO_02430

4. N-[(R)-4'-Phosphopantothenoyl]-L-cysteine carboxy-lyase, EC 4.1.1.36
   H+ + (R)-4'-Phosphopantothenoyl-L-cysteine => CO2 + Phosphopantetheine  (cytosol)
   Genes: GMHOLO_02430

5. ATP:pantetheine-4'-phosphate adenylyltransferase, EC 2.7.7.3
   ATP + Phosphopantetheine => PPi + Dephospho-CoA  (cytosol)
   Genes: GMHOLO_01050

6. ATP:dephospho-CoA 3'-phosphotransferase, EC 2.7.1.24
   ATP + Dephospho-CoA => ADP + CoA + H+  (cytosol)
   Genes: GMHOLO_03640

7. (R)-4'-Phosphopantothenate:L-cysteine ligase, EC 6.3.2.5, 6.3.2.51
   ATP + L-Cysteine + 4-phosphopantothenate => PPi + AMP + 2 H+ + (R)-4'-Phosphopantothenoyl-L-cysteine  (cytosol)
   Genes: GMHOLO_02430

8. ATP:pantothenate 4'-phosphotransferase, EC 2.7.1.33
   ATP + N-Pantothenoylcysteine => ADP + H+ + (R)-4'-Phosphopantothenoyl-L-cysteine  (cytosol)
   Genes: GMHOLO_02425

9. (R)-Pantoate:NADP+ 2-oxidoreductase, EC 1.1.1.169
   NADP + Pantoate <=> NADPH + H+ + 2-Dehydropantoate  (cytosol)
   Genes: GMHOLO_00320 or GMHOLO_00325 or GMHOLO_02595

10. ATP:pantothenate 4'-phosphotransferase, EC 2.7.1.33, 2.7.1.34
   ATP + Pantetheine => ADP + H+ + Phosphopantetheine  (cytosol)
   Genes: GMHOLO_02425

11. 2,3-Dihydroxy-3-methylbutanoate:NADP+ oxidoreductase (isomerizing), EC 1.1.1.86
   NADPH + H+ + ALCTT <=> NADP + 2,3-Dihydroxy-isovalerate  (cytosol)
   Genes: GMHOLO_00320 or GMHOLO_00325 or GMHOLO_00320 or GMHOLO_00325

12. 2,3-Dihydroxy-3-methylbutanoate hydro-lyase, EC 4.2.1.9
   2,3-Dihydroxy-isovalerate => H2O + 3-Methyl-2-oxobutanoate  (cytosol)
   Genes: GMHOLO_02835

13. 5,10-Methylenetetrahydrofolate:3-methyl-2-oxobutanoate hydroxymethyltransferase, EC 2.1.2.11
   H2O + 3-Methyl-2-oxobutanoate + 5-10-Methylenetetrahydrofolate => Tetrahydrofolate + 2-Dehydropantoate  (cytosol)

Subsystem: Pantothenate and CoA biosynthesis